One subsystem of Fischerella-sp-NIES-3754 (paromita98/RECONSTRUCTION-OF-GENOME-SCALE-METABOLIC-MODEL), a genome-scale metabolic model of an organism or community that the file does not name: 3 reactions and 1 gene.

1. Phosphatidylcholine phosphatidohydrolase, EC 3.1.4.4
   H2O + Lecithin <=> Choline + 1,2-diacyl-sn-glycerol 3-phosphate  (cytosol)
   Genes: NZ_AP017305_1_4621625_4623148
   KEGG R01310; MetaNetX MNXR106916

2. Phosphatidylethanolamine phosphatidohydrolase, EC 3.1.4.4
   H2O + H+ + Phosphatidylethanolamine => 1,2-diacyl-sn-glycerol 3-phosphate + Aminoethanol  (cytosol)
   Genes: NZ_AP017305_1_4621625_4623148
   KEGG R02051; MetaNetX MNXR107288

3. rxn07262, EC 3.1.4.4
   H2O + H+ + Plasmenylethanolamine => Aminoethanol + 2-Acyl-1-(1-alkenyl)-sn-glycero-3-phosphate  (cytosol)
   Genes: NZ_AP017305_1_4621625_4623148
   KEGG R07385; MetaNetX MNXR111042

Subsystem: phosphatidate metabolism, as a signaling molecule